# Citrate cycle (TCA cycle) - Acinetobacter sp. ASP199
KEGG pathway acaq00020
Organism: Acinetobacter sp. ASP199 (Prokaryotes > Bacteria > other Gammaproteobacteria > Acinetobacter)
Derived from the reference map by orthology, which does not show that the pathway is active here.
Only part of this genome's gene assignments is listed here.
Class: Metabolism > Carbohydrate metabolism

The citrate cycle (TCA cycle, Krebs cycle) is an important aerobic pathway for the final steps of the oxidation of carbohydrates and fatty acids. The cycle starts with acetyl-CoA, the activated form of acetate, derived from glycolysis and pyruvate oxidation for carbohydrates and from beta oxidation of fatty acids. The two-carbon acetyl group in acetyl-CoA is transferred to the four-carbon compound of oxaloacetate to form the six-carbon compound of citrate. In a series of reactions two carbons in citrate are oxidized to CO2 and the reaction pathway supplies NADH for use in the oxidative phosphorylation and other metabolic processes. The pathway also supplies important precursor metabolites including 2-oxoglutarate. At the end of the cycle the remaining four-carbon part is transformed back to oxaloacetate. According to the genome sequence data, many organisms seem to lack genes for the full cycle, but contain genes for specific segments.

Citrate cycle, second carbon oxidation, 2-oxoglutarate => oxaloacetate (module M00011, complete in this genome)
Step 1: 2-Oxoglutarate + Enzyme N6-(lipoyl)lysine => [Dihydrolipoyllysine-residue succinyltransferase] S-succinyldihydrolipoyllysine. Reaction R00621 then R03316 or R01700.
Step 2: [Dihydrolipoyllysine-residue succinyltransferase] S-succinyldihydrolipoyllysine <=> Succinyl-CoA + Enzyme N6-(dihydrolipoyl)lysine. Succinyl-CoA + Enzyme N6-(dihydrolipoyl)lysine <=> CoA + [Dihydrolipoyllysine-residue succinyltransferase] S-succinyldihydrolipoyllysine (R02570, EC 2.3.1.61). Catalysed by 2-oxoglutarate dehydrogenase E2 component (dihydrolipoamide succinyltransferase): odhB (IHE35_03975).
Step 3: Enzyme N6-(dihydrolipoyl)lysine <=> Enzyme N6-(lipoyl)lysine. Enzyme N6-(dihydrolipoyl)lysine + NAD+ <=> Enzyme N6-(lipoyl)lysine + NADH + H+ (R07618, EC 1.8.1.4). Catalysed by dihydrolipoyl dehydrogenase: lpdA (IHE35_03980).
Step 4: Succinyl-CoA <=> Succinate. ATP + Succinate + CoA <=> ADP + Orthophosphate + Succinyl-CoA (R00405, EC 6.2.1.5). Catalysed by succinyl-CoA synthetase alpha subunit: sucD (IHE35_03990); succinyl-CoA synthetase beta subunit: sucC (IHE35_03985).
Step 5: Succinate <=> Fumarate. Quinone + Succinate <=> Hydroquinone + Fumarate (R02164, EC 1.3.5.1). Catalysed by succinate dehydrogenase membrane anchor subunit: sdhD (IHE35_03955).
Step 6: Fumarate <=> (S)-Malate. (S)-Malate <=> Fumarate + H2O (R01082, EC 4.2.1.2). Catalysed by fumarate hydratase, class II: fumC (IHE35_06680).
Step 7: (S)-Malate => Oxaloacetate. Reaction R00342 or R00361.

Further reactions
- Acetyl-CoA + Oxaloacetate <=> Citrate. Citrate + CoA <=> Acetyl-CoA + H2O + Oxaloacetate (R00351, EC 2.3.3.1). Catalysed by citrate synthase: gltA (IHE35_03945).
- Pyruvate + Thiamin diphosphate => 2-(alpha-Hydroxyethyl)thiamine diphosphate. Pyruvate + Thiamin diphosphate <=> 2-(alpha-Hydroxyethyl)thiamine diphosphate + CO2 (R00014, EC 1.2.4.1). Catalysed by pyruvate dehydrogenase E1 component: aceE (IHE35_00630).
- 2-(alpha-Hydroxyethyl)thiamine diphosphate + Enzyme N6-(lipoyl)lysine <=> [Dihydrolipoyllysine-residue acetyltransferase] S-acetyldihydrolipoyllysine + Thiamin diphosphate (R03270, EC 1.2.4.1). Catalysed by pyruvate dehydrogenase E1 component: aceE.

Modules complete in this genome
- Citrate cycle, first carbon oxidation, oxaloacetate => 2-oxoglutarate (M00010)
- Citrate cycle, second carbon oxidation, 2-oxoglutarate => oxaloacetate (M00011)
